Pyrimidine catabolism in Peptoniphilus indolicus ATCC 29427
Subsystem of AGORA 1.03 Peptoniphilus indolicus ATCC 29427, a genome-scale metabolic model of Peptoniphilus indolicus ATCC 29427. It holds 17 reactions and 15 genes.

1. DCMP Deaminase, EC 3.5.4.12
   dCMP + H2O + H+ ⇌ dUMP + Ammonium  (cytosol)
   Genes: g.28898.CDS.969

2. 5-Nucleotidase (dUMP), EC 3.1.3.5, 3.1.3.89
   dUMP + H2O → Deoxyuridine + phosphate  (cytosol)
   Genes: (g.28898.CDS.604 or g.28898.CDS.53) or g.28898.CDS.37

3. dCTP aminohydrolase (dUMP-forming)
   dCTP + 2 H2O → dUMP + Ammonium + Diphosphate  (cytosol)
   Genes: g.28898.CDS.1163

4. Dihydropyrimidinase (5, 6-Dihydrouracil), EC 3.5.2.2
   5,6-dihydrouracil + H2O → N-carbamoyl-beta-alaninate + H+  (cytosol)
   Genes: g.28898.CDS.1747

5. B-Ureidopropionase, EC 3.5.1.6
   N-carbamoyl-beta-alaninate + H2O + 2 H+ → beta-alanine + CO2 + Ammonium  (cytosol)
   Genes: g.28898.CDS.208

6. Dihydropyrimidinase (Dihydrothymine), EC 3.5.2.2
   5,6-dihydrothymine + H2O → 3-Ureidoisobutyrate + H+  (cytosol)
   Genes: g.28898.CDS.1747

7. Beta-Ureidopropionase (D-3-Amino-Isobutanoate Forming)
   3-Ureidoisobutyrate + H2O + 2 H+ → D-3-Amino-isobutanoate + CO2 + Ammonium  (cytosol)
   Genes: g.28898.CDS.208

8. DUTP Diphosphatase, EC 3.6.1.-, 3.6.1.23, 3.6.1.9
   dUTP + H2O → dUMP + H+ + Diphosphate  (cytosol)
   Genes: g.28898.CDS.1053 or g.28898.CDS.872

9. 5-Nucleotidase (dCMP), EC 3.1.3.5, 3.1.3.89
   dCMP + H2O → Deoxycytidine + phosphate  (cytosol)
   Genes: g.28898.CDS.604 or g.28898.CDS.53

10. Deoxycytidine Deaminase, EC 3.5.4.5
   Deoxycytidine + H2O + H+ → Deoxyuridine + Ammonium  (cytosol)
   Genes: g.28898.CDS.1163 or g.28898.CDS.1853

11. 5-Nucleotidase (CMP), EC 3.1.3.5, 3.1.3.91
   CMP + H2O → Cytidine + phosphate  (cytosol)
   Genes: g.28898.CDS.604 or g.28898.CDS.53

12. Cytidine Deaminase, EC 3.5.4.5
   Cytidine + H2O + H+ → Ammonium + Uridine  (cytosol)
   Genes: g.28898.CDS.1163 or g.28898.CDS.1853

13. Pyrimidine-Nucleoside Phosphorylase (Uracil), EC 2.4.2.2, 2.4.2.3
   phosphate + Uridine ⇌ alpha-D-Ribose 1-phosphate + uracil  (cytosol)
   Genes: g.28898.CDS.2094 or (g.28898.CDS.255 or g.28898.CDS.764 or g.28898.CDS.879)

14. pyrimidine nucleoside phosphorylase cytosine
   cytosine + alpha-D-Ribose 1-phosphate ⇌ Cytidine + phosphate  (cytosol)
   Genes: g.28898.CDS.2094

15. 5-Nucleotidase (dTMP), EC 3.1.3.35, 3.1.3.5, 3.1.3.89
   dTMP + H2O → phosphate + Thymidine  (cytosol)
   Genes: g.28898.CDS.53 or g.28898.CDS.604

16. P1,P4-Bis(5-nucleosyl)-tetraphosphate nucleotidohydrolase
   H2O + P1,P4-Bis(5-uridyl) tetraphosphate; UppppU ⇌ 2 H+ + UMP + UTP  (cytosol)
   Genes: g.28898.CDS.1349

17. 5-Nucleotidase (UMP), EC 3.1.3.5
   H2O + UMP → phosphate + Uridine  (cytosol)
   Genes: g.28898.CDS.53 or g.28898.CDS.604

Genes: g.28898.CDS.208, g.28898.CDS.1163, g.28898.CDS.1853, g.28898.CDS.969, g.28898.CDS.1747, g.28898.CDS.1053, g.28898.CDS.872, g.28898.CDS.604, g.28898.CDS.53, g.28898.CDS.37, g.28898.CDS.2094, g.28898.CDS.255, g.28898.CDS.764, g.28898.CDS.879, g.28898.CDS.1349